Generated by homology with MetaCyc database (JunGeng/Microbiota-D3): Reactions with no subsystem (part 2 of 2)
Organism: Phocaeicola dorei DSM 17855
269 reactions and 288 genes.

126. precorrin-6B (C5,15) methyltransferase, EC 2.1.1.132
   precorrin-6B + 2 S-Adenosyl-L-methionine -> 2 S-adenosyl-L-homocysteine + CO2 + precorrin-8x + H+  (system)
   Genes: GKD17_RS10665

127. n-hexane efflux pump
   ->
   Genes: GKD17_RS17825 or GKD17_RS17820 or GKD17_RS17430 or GKD17_RS17425 or GKD17_RS13790

128. 10-formyltetrahydrofolate:L-methionyl-tRNAfMet N-formyltransferase, EC 2.1.2.9
   FORMYL-THF-GLU-N + L-methionyl-tRNA(fMet) -> N-formyl-L-methionyl-tRNA(fMet) + H+ + H4PteGlun  (system)
   Genes: fmt

129. fumarate:H+ symporter
   <->
   Genes: GKD17_RS08525

130. phenylalanyl-tRNAmdashprotein transferase, EC 2.3.2.6
   Charged-PHE-tRNAs + (2S)-5-{[amino(iminio)methyl]amino}-2-ammoniopentanoyl -> L-phenylalanyl-L-arginyl-Protein + PHE-tRNAs + H+  (system)
   Genes: aat

131. murein transpeptidase;peptidoglycan DD transpeptidase, EC 3.4.16.4
   2 a peptidoglycan dimer (meso-diaminopimelate containing) -> a peptidoglycan with D,D cross-links (meso-diaminopimelate containing) + D-alanine  (system)
   Genes: mrdA
   Evidence: PMID 11555614

132. transport of succinate;succinate:H+ symporter;succinate transporter
   <->
   Genes: GKD17_RS22560

133. succinate:fumarate antiporter;fumarate:succinate antiporter
   <->
   Genes: GKD17_RS08525

134. tRNA m6A37 methyltransferase, EC 2.1.1.223
   S-Adenosyl-L-methionine + Val-tRNA1-Adenine37 -> S-adenosyl-L-homocysteine + H+ + Val-tRNA1-N6-MeAdenine37  (system)
   Genes: GKD17_RS10915

135. D-tartrate:succinate antiporter
   <->
   Genes: GKD17_RS08525

136. tRNA adenosine34 deaminase
   H+ + H2O + [tRNAArg2]-adenosine34 -> ammonium + Hypoxanthine-37-In-tRNA-Alanines  (system)
   Genes: GKD17_RS03000

137. Zn2+ ABC transporter
   ATP + H2O -> ADP + H+ + phosphate  (system)
   Genes: GKD17_RS22380 or GKD17_RS03050

138. putrescine/spermidine ABC transporter
   ATP + H2O -> ADP + H+ + phosphate  (system)
   Genes: GKD17_RS12650 or WP_007843353.1 or WP_085939216.1

139. 16S rRNA m5C1407 methyltransferase, EC 2.1.1.178
   16S-rRNA-cytosine1407 + S-Adenosyl-L-methionine -> 16S-rRNA-5-O-methylcytosine1407 + S-adenosyl-L-homocysteine + H+  (system)
   Genes: GKD17_RS03430

140. pApA hydrolase
   5'-O-phosphonoadenylyl-(3'rarr5')-adenosine + H2O -> 2 AMP + H+  (system)
   Genes: GKD17_RS16410

141. levodione reductase
   levodione + NADH + H+ -> (4R,6R)-actinol + NAD+  (system)
   Genes: GKD17_RS00245

142. 16S rRNA 2'-O-ribose C1402 methyltransferase, EC 2.1.1.198
   16S rRNA cytosine + S-Adenosyl-L-methionine -> 16S-rRNA-2-O-methylcytidine1402 + S-adenosyl-L-homocysteine + H+  (system)
   Genes: rsmI

143. 16S rRNA m62A1518,m62A1519 dimethyltransferase, EC 2.1.1.182
   16S-rRNA-adenine1518-adenine1519 + 4 S-Adenosyl-L-methionine -> 16S-rRNA-N6-dimethyladenine1518-1519 + 4 S-adenosyl-L-homocysteine + 4 H+  (system)
   Genes: rsmA

144. deoxycholate efflux pump
   ->
   Genes: GKD17_RS16470 or GKD17_RS17395 or GKD17_RS02920 or GKD17_RS02090

145. quinol:hydrogen peroxide oxidoreductase
   6-decylubiquinol + hydrogen peroxide <-> 6-decylubiquinone + 2 H2O  (system)
   Genes: cydB

146. cobinamide ABC transporter
   ATP + H2O -> ADP + H+ + phosphate  (system)
   Genes: GKD17_RS10645 or GKD17_RS03970

147. beta-D-galactopyranosyl-(1rarr6)-D-galactopyranose 1,6-beta-galactosidase
   beta-D-galactopyranosyl-(1rarr6)-D-galactopyranose + H2O -> 2 Galactose  (system)
   Genes: GKD17_RS18615

148. beta-D-galactopyranosyl-(1rarr3)-D-galactopyranose 1,3-beta-galactosidase, EC 3.2.1.145
   beta-D-galactopyranosyl-(1rarr3)-D-galactopyranose + H2O -> 2 Galactose  (system)
   Genes: GKD17_RS18615

149. p-nitrophenyl-beta-D-galactoside beta-galactosidase, EC 3.2.1.23
   p-nitrophenyl-beta-D-galactoside + H2O -> Galactose + 4-nitrophenol + H+  (system)
   Genes: GKD17_RS18615

150. 1,2-alpha-L-arabinofuranosidase, EC 3.2.1.55
   Branched-L-arabinans + H2O -> Alpha-1-3-Branched-Arabinans + alpha-L-arabinofuranose  (system)
   Genes: GKD17_RS15320

151. arabinan (1rarr3)-alpha-L-arabinofuranosidase;1,3-alpha-L-arabinofuranosidase, EC 3.2.1.55
   Alpha-1-3-Branched-Arabinans + H2O -> 1-5-L-Arabinooligosaccharides + alpha-L-arabinofuranose  (system)
   Genes: GKD17_RS15320

152. 16S rRNA m4C1402 methyltransferase, EC 2.1.1.199
   16S rRNA cytosine + S-Adenosyl-L-methionine -> 16S-rRNA-N4-methylcytidine1402 + S-adenosyl-L-homocysteine + H+  (system)
   Genes: rsmH

153. 23S rRNA m5U1939 methyltransferase, EC 2.1.1.190
   23S-rRNA-uracil-1939 + S-Adenosyl-L-methionine -> 23S-rRNA 5-methyluridine + S-adenosyl-L-homocysteine + H+  (system)
   Genes: rlmD

154. D-allose ABC transporter
   ATP + H2O -> ADP + H+ + phosphate  (system)
   Genes: WP_007830980.1

155. Cd2+:H+ antiporter
   <->
   Genes: GKD17_RS21975

156. export of Ag+
   ->
   Genes: GKD17_RS05600 or GKD17_RS17830 or GKD17_RS02100 or GKD17_RS13800 or GKD17_RS12860 or GKD17_RS00035 or GKD17_RS03865 or GKD17_RS17420

157. 23S rRNA 2'-O-ribose G2251 methyltransferase, EC 2.1.1.185
   23S-rRNA-guanine-2551 + S-Adenosyl-L-methionine -> 2-O-methylguanosine2251 in 23S rRNA + S-adenosyl-L-homocysteine + H+  (system)
   Genes: rlmB

158. a 3-oxo-Delta4-steroid 5alpha-reductase, EC 1.3.1.22
   3-Oxo-Delta-4-Steroids + NADPH + H+ -> 3-Oxo-5-Alpha-Steroids + NADP+  (system)
   Genes: GKD17_RS03500

159. chloride:H+ antiporter;chloride:H+ antiporter ClcA
   <->
   Genes: GKD17_RS06185

160. 23S rRNA m5C1962 methyltransferase, EC 2.1.1.191
   23S-rRNA-cytosine-1962 + S-Adenosyl-L-methionine -> 23S-rRNA-5-methylcytosine1962 + S-adenosyl-L-homocysteine + H+  (system)
   Genes: GKD17_RS13060

161. Li+:H+ antiporter
   <->
   Genes: nhaA

162. 23S rRNA m2G2445 methyltransferase, EC 2.1.1.173
   23S-rRNA-guanine-2445 + S-Adenosyl-L-methionine -> 23S-RRNA-N2-METHYLGUANINE2445 + S-adenosyl-L-homocysteine + H+  (system)
   Genes: GKD17_RS22335

163. N-acetyl-DL-methionine transport
   ATP + H2O -> ADP + H+ + phosphate  (system)
   Genes: GKD17_RS18415

164. transport of beta-D-galactofuranose
   ATP + H2O -> ADP + H+ + phosphate  (system)
   Genes: GKD17_RS02055

165. transport of L-lyxose
   <->
   Genes: rhaT

166. Fe2+ transporter
   ->
   Genes: feoB

167. norfloxacin:Na+ antiport
   <->
   Genes: GKD17_RS18165

168. L-cysteine exporter
   ATP + H2O -> ADP + H+ + phosphate  (system)
   Genes: GKD17_RS15900

169. Fe2+:H+ symporter
   <->
   Genes: GKD17_RS08205

170. Mn2+ exporter
   ->
   Genes: GKD17_RS07375

171. transport of L-glutamate, EC 7.4.2.1
   ATP + H2O -> ADP + H+ + phosphate  (system)
   Genes: WP_007835371.1 or WP_007840364.1

172. Zn2+:H+ antiporter
   <->
   Genes: GKD17_RS21975

173. cobalamin adenosyltransferase, EC 2.5.1.17
   2 ATP + 2 cob(II)alamin + Reduced-Flavoproteins -> 2 adenosylcobalamin + Oxidized-Flavoproteins + 2 triphosphate + 2 H+  (system)
   Genes: GKD17_RS01520 or GKD17_RS10805

174. ethidium efflux pump
   ->
   Genes: GKD17_RS17825 or GKD17_RS17820 or GKD17_RS17430 or GKD17_RS17425 or GKD17_RS13790 or GKD17_RS02090

175. fucose:H+ symporter
   <->
   Genes: fucP or GKD17_RS13140 or fucP or GKD17_RS07250

176. transport of L-aspartate;L-aspartate:H+ symporter;aspartate transport
   <->
   Genes: GKD17_RS22560

177. transport of ferric enterobactin
   ATP + H2O -> ADP + H+ + phosphate  (system)
   Genes: GKD17_RS03965

178. transport of L-aspartate, EC 7.4.2.1
   ATP + H2O -> ADP + H+ + phosphate  (system)
   Genes: WP_007835371.1 or WP_007840364.1

179. decanoate efflux pump
   ->
   Genes: GKD17_RS17825 or GKD17_RS17820 or GKD17_RS17430 or GKD17_RS17425 or GKD17_RS13790

180. (2S)-2-isopropylmalate hydro-lyase (2-isopropylmaleate-forming);AT2G43090.1, EC 4.2.1.33
   (2R,3S)-3-isopropylmalate <-> (2S)-2-isopropylmalate  (system)
   Genes: leuC or leuD

181. bicozamycin:H+ antiporter
   <->
   Genes: WP_008654836.1

182. xanthine:H+ symporter XanQ;xanthine:H+ symporter XanP
   <->
   Genes: GKD17_RS06620

183. putrescine/spermidine ABC transporter;transport of putresince
   ATP + H2O -> ADP + H+ + phosphate  (system)
   Genes: GKD17_RS12650 or WP_007843325.1 or WP_007843353.1 or WP_085939216.1

184. novobiocin efflux pump
   ->
   Genes: GKD17_RS16470 or GKD17_RS17395 or GKD17_RS02920

185. (S)-lactate transporter
   <->
   Genes: GKD17_RS08020

186. Fe2+:H+ antiporter
   <->
   Genes: GKD17_RS21975

187. vitamin B12 ABC transporter
   ATP + H2O -> ADP + H+ + phosphate  (system)
   Genes: GKD17_RS10645 or GKD17_RS03970

188. export of Cu+
   ->
   Genes: GKD17_RS05600 or GKD17_RS17830 or GKD17_RS02100 or GKD17_RS13800 or GKD17_RS12860 or GKD17_RS00035 or GKD17_RS03865 or GKD17_RS17420

189. Cu+ exporting P-type ATPase
   ATP + H2O -> ADP + H+ + phosphate  (system)
   Genes: GKD17_RS09450

190. methionine transport
   ATP + H2O -> ADP + H+ + phosphate  (system)
   Genes: GKD17_RS18415

191. cefoperazone ABC exporter, EC 7.6.2.2
   ATP + H2O -> ADP + H+ + phosphate  (system)
   Genes: GKD17_RS11760 or GKD17_RS11755 or GKD17_RS11750

192. Na+:H+ antiporter;Na+ : H+ antiporter
   <->
   Genes: nhaA

193. fumarate transporter;transport of fumarate
   <->
   Genes: GKD17_RS22560

194. L-methionine S-oxide transport
   ATP + H2O -> ADP + H+ + phosphate  (system)
   Genes: GKD17_RS18415

195. beta-D-galactofuranosidase
   p-nitrophenyl-beta-D-galactofuranoside + H2O -> D-Galf + 4-nitrophenol + H+  (system)
   Genes: GKD17_RS04415

196. galactofuranosemannan beta-D-galactofuranosidase
   Galactofuranosemannans + 5 H2O -> Aspergilus-galactomannan-core + 5 D-Galf  (system)
   Genes: GKD17_RS04415

197. L-arabinose exporter
   <->
   Genes: araJ

198. tetraphenylphosphonium:Na+ antiport
   <->
   Genes: GKD17_RS18165

199. L-amino acid exporter
   ->
   Genes: GKD17_RS00910

200. Zn2+-exporting ATPase
   ATP + H2O -> ADP + H+ + phosphate  (system)
   Genes: GKD17_RS06390

201. transport of a quarternary amine
   ATP + H2O -> ADP + H+ + phosphate  (system)
   Genes: GKD17_RS11445 or GKD17_RS11440

202. M-antigen undecaprenyl disphosphate flippase
   ->
   Genes: GKD17_RS20725

203. gentamicin efflux pump
   ->
   Genes: GKD17_RS17825 or GKD17_RS17430 or GKD17_RS13795 or GKD17_RS13790 or GKD17_RS12855 or GKD17_RS05595

204. xanthosine:H+ symporter XapB
   <->
   Genes: GKD17_RS13005

205. ferric dihyroxybenzoylserine outer membrane transporter
   ->
   Genes: GKD17_RS04235

206. NADH:menaquinone oxidoreductase
   Menaquinones + NADH + H+ -> MQH2 + NAD+  (system)
   Genes: GKD17_RS10315

207. flavin mononucleotide (FMN) export
   ->
   Genes: GKD17_RS01845

208. transport of ferric dicitrate
   ATP + H2O -> ADP + H+ + phosphate  (system)
   Genes: GKD17_RS10650

209. putrescine:H+ symporter;putrescine:H+ symporter PlaP;putrescine:H+ symporter PuuP
   <->
   Genes: GKD17_RS02910

210. enterobactin efflux pump
   ->
   Genes: GKD17_RS17825 or GKD17_RS17820 or GKD17_RS17430 or GKD17_RS17425 or GKD17_RS13790

211. K+ transporter Kup;K+ transporter TrkH;K+ transporter TrkG
   <->
   Genes: GKD17_RS13785 or GKD17_RS02350

212. L-glutamate:4-aminobutyrate antiporter
   <->
   Genes: gadC

213. trans-4-hydroxy-L-proline dehydratase, EC 4.2.1.172
   trans-4-hydroxy-L-proline -> (S)-1-pyrroline-5-carboxylate + H+ + H2O  (system)
   Genes: WP_007834782.1

214. malate:succinate antiporter;succinate:malate antiporter
   <->
   Genes: GKD17_RS08525

215. transport of proline
   ATP + H2O -> ADP + H+ + phosphate  (system)
   Genes: GKD17_RS11445 or GKD17_RS11440

216. transporrt of a glucuronide
   <->
   Genes: GKD17_RS16140

217. acriflavine efflux pump;acriflavin efflux pump
   ->
   Genes: GKD17_RS17825 or GKD17_RS17820 or GKD17_RS17430 or GKD17_RS17425 or GKD17_RS13790

218. calmodulin-stimulated calcium-ATPase;plastid envelope ATPase;calcium-transporting ATPase;plasma membrane calcium-transporting ATPase;plasma membrane Ca2+-ATPase
   ATP + H2O -> ADP + H+ + phosphate  (system)
   Genes: GKD17_RS00490

219. glycolate transporter
   <->
   Genes: GKD17_RS08020

220. (R)-lactate transporter
   <->
   Genes: GKD17_RS08020

221. beta-isopropylmalate dehydrogenase;3-isopropylmalate dehydrogenase (decarboxylating), EC 1.1.1.85
   (2R,3S)-3-isopropylmalate + NAD+ -> 4-methyl-2-oxopentanoate + CO2 + NADH  (system)
   Genes: leuB

222. type 3 precursor disaccharide alpha-(1,2)-fucosyltransferase;GDP-Fuc:beta-D-Gal-1,3-alpha-D-GalNAc alpha-1,2-fucosyltransferase, EC 2.4.1.308
   GDP-beta-L-fucose + beta-D-Galactosyl-1,3-N-acetyl-D-galactosaminyl-R -> GDP + H+ + Type-3-H-Antigen  (system)
   Genes: GKD17_RS14750 or GKD17_RS12280

223. deoxycholate:Na+ antiport
   <->
   Genes: GKD17_RS18165

224. UDP-Gal:alpha-D-GlcNAc-diphosphoundecaprenol alpha-1,3-galactosyltransferase, EC 2.4.1.343
   N-acetyl-alpha-D-glucosaminyldiphospho-ditrans,octacis-undecaprenol + UDP-alpha-D-galactose -> alpha-D-galactosyl-(1rarr3)-N-acetyl-alpha-D-glucosaminyl-diphospho-ditrans,octacis-undecaprenol + H+ + UDP  (system)
   Genes: GKD17_RS12260 or GKD17_RS07745

225. flavin adenine dinucleotide (FAD) export
   ->
   Genes: GKD17_RS01845

226. (S)-2-hydroxybutanoate transporter
   <->
   Genes: GKD17_RS08020

227. transport of alpha-D-galactofuranose
   ATP + H2O -> ADP + H+ + phosphate  (system)
   Genes: GKD17_RS02055

228. ribonucleoside triphosphate reductase activase
   Reduced-flavodoxins + Ribonuc-tri-P-reductases-inactive + S-Adenosyl-L-methionine -> 5'-deoxyadenosine + FMNH + L-methionine + H+ + Ribonuc-tri-P-reductases-active  (system)
   Genes: nrdG

229. methionine transport
   ATP + H2O -> ADP + H+ + phosphate  (system)
   Genes: GKD17_RS18415

230. Mn2+:H+ symporter
   <->
   Genes: GKD17_RS08205

231. TatABCE protein export complex
   ->
   Genes: tatC

232. transport of D-xylose
   <->
   Genes: GKD17_RS19905 or xylE

233. K+ transporting ATPase
   ATP + H2O -> ADP + H+ + phosphate  (system)
   Genes: kdpA or kdpB or GKD17_RS11410

234. alkyl hydroperoxide reductase
   Alkyl-Hydro-Peroxides + NADH + H+ -> Alcohols + NAD+ + H2O  (system)
   Genes: ahpF or ahpC

235. chenodeoxycholate efflux pump
   ->
   Genes: GKD17_RS17825 or GKD17_RS17820 or GKD17_RS17430 or GKD17_RS17425 or GKD17_RS13790

236. L-galacto-1,5-lactonase
   L-galactono-1,5-lactone + H2O -> aldehydo-L-galactonate + H+  (system)
   Genes: lgaB
   Evidence: PMID 24963813

237. lactulose galactohydrolase
   lactulose + H2O -> D-Fructose + beta-D-galactopyranose  (system)
   Genes: lacZ or lacZ or GKD17_RS18825 or lacZ or GKD17_RS20530 or GKD17_RS07690 or GKD17_RS21455

238. uridine kinase, EC 2.7.1.48
   GTP + uridine -> GDP + H+ + UMP  (system)
   Genes: udk

239. NADH cupric reductase
   2 Cu2+ + NADH -> 2 Cu+ + NAD+ + H+  (system)
   Genes: GKD17_RS10315

240. tryptophan synthase, EC 4.2.1.20
   (1S,2R)-1-C-(indol-3-yl)glycerol 3-phosphate + L-serine -> D-glyceraldehyde 3-phosphate + L-tryptophan + H2O  (system)
   Genes: trpB

241. alpha1,2-colitosyltransferase, EC 2.4.1.341
   Lacto-N-biose + GDP-beta-colitose -> alpha-colitosyl-(1rarr2)-beta-D-galactosyl-(1rarr3)-N-acetyl-D-glucosamine + GDP + H+  (system)
   Genes: GKD17_RS14765 or GKD17_RS11050

242. alpha1,2-colitosyltransferase, EC 2.4.1.341
   beta-D-galactosyl-[1rarr3]-N-acetyl-beta-D-glucosaminyl-[1rarr3]-alpha-D-galactosyl-[1rarr3]-N-acetyl-D-galactosamine + GDP-beta-colitose -> alpha-L-colitosyl-[1rarr2]-beta-D-galactosyl-[1rarr3]-N-acetyl-beta-D-glucosaminyl-[1rarr3]-alpha-D-galactosyl-[1rarr3]-N-acetyl-D-galactosamine + GDP + H+  (system)
   Genes: GKD17_RS14765 or GKD17_RS11050

243. short chain acyl-CoA synthetase (transporting);fatty acyl-CoA synthetase (transporting), EC 6.2.1.3
   ATP + CoA + CPD66-39 -> AMP + diphosphate + Saturated-Fatty-Acyl-CoA  (system)
   Genes: GKD17_RS14460
   Evidence: PMID 10328825, 12966144, 12034706

244. H+-exporting diphosphatase;vacuolar H+-PPase, EC 7.1.3.1
   diphosphate + H2O -> H+ + 2 phosphate  (system)
   Genes: GKD17_RS04820

245. transport of lipopolysaccharide
   ATP + H2O -> ADP + H+ + phosphate  (system)
   Genes: lptB

246. chenodeoxycholate 3alpha-dehydrogenase, EC 1.1.1.392
   chenodeoxycholate + NADP+ <-> 7alpha-hydroxy-3-oxo-5beta-cholanate + NADPH + H+  (system)
   Genes: GKD17_RS12475

247. cholate 3alpha-dehydrogenase, EC 1.1.1.392
   cholate + NADP+ <-> 3-dehydrocholate + NADPH + H+  (system)
   Genes: GKD17_RS12475
   Evidence: PMID 16299351

248. endolytic murein transglycosylase, EC 4.2.2.n2
   a nascent peptidoglycan (meso-DAP containing) -> a mature peptidoglycan strand with 1,6-anhydro-MurNAc terminus + a nascent peptidoglycan (meso-DAP containing) with GlcNAc terminus  (system)
   Genes: mltG

249. peptidoglycan lytic endotransglycosylase, EC 4.2.2.n2
   a mature peptidoglycan (meso-diaminopimelate containing) -> a mature peptidoglycan strand with GlcNAc terminus + a mature peptidoglycan strand with 1,6-anhydro-MurNAc terminus  (system)
   Genes: GKD17_RS03215

250. purine nucleoside phosphorylase;purine-nucleoside:phosphate ribosyltransferase, EC 2.4.2.1
   phosphate + Purine-Ribonucleosides <-> Purine-Bases + alpha-D-ribose-1-phosphate  (system)
   Genes: GKD17_RS01735

251. selenocysteine lyase, EC 4.4.1.16
   A(H2) + L-selenocysteine -> an oxidized electron carrier + L-alanine + 2 H+ + selenide  (system)
   Genes: GKD17_RS00890

252. ribonucleoside-diphosphate kinase;nucleoside diphosphate kinase, EC 2.7.4.6
   ATP + Nucleoside-Diphosphates -> ADP + Nucleoside-Triphosphates  (system)
   Genes: ndk

253. nucleoside triphosphate pyrophosphohydrolase, EC 3.6.1.9
   Nucleoside-Triphosphates + H2O -> Nucleoside-Monophosphates + diphosphate + H+  (system)
   Genes: WP_085939204.1

254. methylglyoxal synthase, EC 4.2.3.3
   glycerone phosphate -> methylglyoxal + phosphate  (system)
   Genes: GKD17_RS07145

255. 4-deoxy-beta-D-gluc-4-enuronosyl-(1,43)-N-acetyl--D-galactosamine 6-sulfate hydrolase
   4-deoxy-beta-D-gluc-4-enuronosyl-(1,4)-N-acetyl--D-galactosamine 6-sulfate + H2O -> N-acetyl-D-galactosamine 6-O-sulfate + 4-deoxy-L-threo-hex-4-enopyranuronate  (system)
   Genes: GKD17_RS16870 or GKD17_RS02515 or GKD17_RS02295 or GKD17_RS16720

256. 4-deoxy-beta-D-gluc-4-enuronosyl-(1,4)-N-acetyl-D-galactosamine hydrolase
   4-deoxy-beta-D-gluc-4-enuronosyl-(1,4)-N-acetyl-D-galactosamine + H2O -> 4-deoxy-L-threo-hex-4-enopyranuronate + N-acetyl-D-galactosamine  (system)
   Genes: GKD17_RS16870 or GKD17_RS02515 or GKD17_RS02295 or GKD17_RS16720

257. maltose O-acetyltransferase, EC 2.3.1.79
   acetyl-CoA + Maltose -> CoA + 6-O-acetyl-alpha-D-glucopyranosyl-(1rarr4)-D-glucose  (system)
   Genes: GKD17_RS11460 or GKD17_RS16010 or GKD17_RS09325 or GKD17_RS09345

258. polyphenol oxidase
   2 syringaldazine + oxygen -> 2 tetramethoxy azobismethylene quinine + 2 H2O  (system)
   Genes: pgeF

259. Kdo2-lipid A phosphoethanolamine 7''-transferase, EC 2.7.8.42
   alpha-D-Kdo-(2rarr4)-alpha-D-Kdo-(2rarr6)-lipid A + L-1-PHOSPHATIDYL-ETHANOLAMINE -> 7-O-[2-aminoethoxy(hydroxy)phosphoryl]-alpha-D-Kdo-(2rarr4)-alpha-D-Kdo-(2rarr6)-lipid A + 1,2-Diacyl-sn-glycerol  (system)
   Genes: GKD17_RS15420

260. pNP-alpha-L-rhamnoside alpha-L-rhamnosidase, EC 3.2.1.40
   p-nitrophenyl-alpha-L-rhamnopyranoside + H2O -> beta-L-rhamnopyranose + 4-nitrophenol + H+  (system)
   Genes: GKD17_RS18630 or WP_007837940.1 or GKD17_RS08150

261. hesperidin alpha-L-rhamnosidase, EC 3.2.1.40
   hesperidin + H2O -> hesperitin-7-O-beta-D-glucoside + beta-L-rhamnopyranose  (system)
   Genes: WP_007837940.1 or GKD17_RS08150

262. naringin alpha-L-rhamnosidase, EC 3.2.1.40
   naringin + H2O -> beta-L-rhamnopyranose + prunin  (system)
   Genes: GKD17_RS18630 or WP_007837940.1 or GKD17_RS08150

263. 2,3-dihydroxy-isovalerate:NADP+ oxidoreductase (isomerizing);2,3-dihydroxy-isovalerate isomeroreductase, EC 1.1.1.383
   (2R)-2,3-dihydroxy-3-methylbutanoate + NAD(P)+ <-> (S)-2-acetolactate + NADH-P-OR-NOP + H+  (system)
   Genes: ilvC

264. glyoxal reductase, EC 1.1.1.91
   glyoxal + NADH-P-OR-NOP + H+ -> glycolaldehyde + NAD(P)+  (system)
   Genes: GKD17_RS14330 or GKD17_RS19190 or GKD17_RS19185 or WP_007837078.1 or WP_085961440.1 or WP_157442405.1

265. protein methylthiotransferase, EC 2.8.4.4
   A(H2) + Asp(-) + 2 S-Adenosyl-L-methionine + S-sulfanyl-[sulfur acceptor] -> S-adenosyl-L-homocysteine + an oxidized electron carrier + 5'-deoxyadenosine + L-methionine + 2 H+ + 3-(methylsulfanyl)-L-aspartate residue + Unsulfurated-Sulfur-Acceptors  (system)
   Genes: rimO

266. cysteine desulfurtrase;cysteine desulfurase;L-cysteine desulfurase, EC 2.8.1.7
   L-cysteine + Unsulfurated-Sulfur-Acceptors -> L-alanine + S-sulfanyl-[sulfur acceptor]  (system)
   Genes: GKD17_RS00890

267. isopentenyl-adenosine tRNA methylthiolase, EC 2.8.4.3
   2-methylthio-N-dimethylallyladenosine37 in tRNA + A(H2) + 2 S-Adenosyl-L-methionine + S-sulfanyl-[sulfur acceptor] -> S-adenosyl-L-homocysteine + an oxidized electron carrier + 5'-deoxyadenosine + 2-methylsulfanyl-N6-dimethylallyladenosine37 in tRNA + L-methionine + 2 H+ + Unsulfurated-Sulfur-Acceptors  (system)
   Genes: mtaB or miaB

268. ubiquinol:hydrogen peroxide oxidoreductase
   hydrogen peroxide + UQH2 -> UQ + 2 H2O  (system)
   Genes: cydB

269. Na(+)-translocating NADH-quinone reductase, EC 7.2.1.1
   NADH + H+ + UQ -> NAD+ + UQH2  (system)
   Genes: rsxA or GKD17_RS11240 or GKD17_RS11250 or GKD17_RS14555 or rsxE or nqrF or nqrE or GKD17_RS11235